One subsystem of KBase model GCF_000632985.1, a genome-scale metabolic model of Neorickettsia helminthoeca str. Oregon: 13 reactions and 8 genes.
The model file names no subsystems; reactions are grouped by the subsystem or pathway that their identifiers have in BiGG, VMH, KEGG or MetaCyc, so a group may be only a fragment of its pathway.

1. cytochrome oxidase bo3 (ubiquinol-8: 2.5 protons)
   0.5 O2 [cytosol] + 2.5 H+ [cytosol] + Ubiquinol-8 [cytosol] → H2O [cytosol] + 2.5 H+ [extracellular space] + Ubiquinone-8 [cytosol]
   Genes: NHE_RS00200 or (NHE_RS02640 and NHE_RS02645)

2. Mg2+-importing ATPase, EC 3.6.3.2, 7.2.2.m
   H2O [cytosol] + ATP [cytosol] + Mg [extracellular space] → ADP [cytosol] + Phosphate [cytosol] + H+ [cytosol] + Mg [cytosol]

3. Alanine-Sodium symporter
   L-Alanine [extracellular space] + Na+ [extracellular space] ⇌ L-Alanine [cytosol] + Na+ [cytosol]
   Genes: NHE_RS00575

4. cytochrome-c oxidase (H+/e- = 2), EC 1.9.3.1
   0.5 O2 [cytosol] + 6 H+ [cytosol] + 2 Cytochrome c2+ [cytosol] ⇌ H2O [cytosol] + 4 H+ [extracellular space] + 2 Cytochrome c3+ [cytosol]
   Genes: NHE_RS02845 and NHE_RS02625 and NHE_RS02630

5. O2 transport via diffusion
   O2 [extracellular space] ⇌ O2 [cytosol]

6. CO2 transporter via diffusion
   CO2 [extracellular space] ⇌ CO2 [cytosol]

7. Copper transport via ABC system
   H2O [cytosol] + ATP [cytosol] + Cu2+ [extracellular space] → ADP [cytosol] + Phosphate [cytosol] + Cu2+ [cytosol] + H+ [cytosol]

8. Ammonia transport via diffusion
   NH3 [extracellular space] → NH3 [cytosol]

9. sulfate transport in via proton symport, EC 2.A.53.-.-
   Sulfate [extracellular space] + H+ [extracellular space] → Sulfate [cytosol] + H+ [cytosol]

10. cobalt transport in/out via permease (no H+)
   Co2+ [extracellular space] → Co2+ [cytosol]

11. chlorideion transport out via diffusion
   Cl- [extracellular space] → Cl- [cytosol]

12. EX_pro_L_e
   L-Proline [cytosol] ⇌ L-Proline [extracellular space]
   Genes: NHE_RS03325

13. L-proline transport in via proton symport
   H+ [extracellular space] + L-Proline [extracellular space] ⇌ H+ [cytosol] + L-Proline [cytosol]
   Genes: NHE_RS03325

Subsystem: Transport